A KEGG organism pathway
Organism: Corynebacterium diphtheriae CDCE 8392 (Prokaryotes > Bacteria > Actinomycetota > Corynebacterium)
Genes are placed on KEGG's reference pathway by orthology. The organism may not use every step.

Reaction sequence 1:
1. L-Serine => O-Acetyl-L-serine. L-Serine + Acetyl-CoA <=> O-Acetyl-L-serine + CoA (R00586, EC 2.3.1.30). Catalysed by serine O-acetyltransferase: CDCE8392_1764.
2. O-Acetyl-L-serine + Hydrogen sulfide => L-Cysteine. O-Acetyl-L-serine + Hydrogen sulfide <=> L-Cysteine + Acetate (R00897, EC 2.5.1.47). Catalysed by cysteine synthase: cysK (CDCE8392_1763).

Further reactions:
  3'-Phosphoadenylyl sulfate => Adenylyl sulfate. 3'-Phosphoadenylyl sulfate + H2O <=> Adenylyl sulfate + Orthophosphate (R00508, EC 3.1.3.7). Catalysed by 3'(2'), 5'-bisphosphate nucleotidase: cysQ (CDCE8392_0738).
  Thiosulfate => Sulfite. Thiosulfate + Cyanide ion <=> Sulfite + Thiocyanate (R01931, EC 2.8.1.1). Catalysed by thiosulfate/3-mercaptopyruvate sulfurtransferase: sseA (CDCE8392_0598), sseC (CDCE8392_1174), sseB (CDCE8392_1993).
  L-Homoserine => O-Succinyl-L-homoserine. Succinyl-CoA + L-Homoserine <=> CoA + O-Succinyl-L-homoserine (R01777, EC 2.3.1.46). Catalysed by homoserine O-acetyltransferase/O-succinyltransferase: metX (CDCE8392_0570).
  Alkanesulfonate => Sulfite. Alkanesulfonate + Reduced FMN + Oxygen <=> Aldehyde + FMN + Sulfite + H2O (R07210, EC 1.14.14.5). Catalysed by FMN reductase: CDCE8392_1355.
  Methanesulfonic acid => Sulfite. Methanesulfonic acid + Reduced FMN + Oxygen <=> FMN + Sulfite + H2O + Formaldehyde (R10206, EC 1.14.14.34, 1.14.14.5). Catalysed by FMN reductase: CDCE8392_1355.

Name of this pathway: Sulfur metabolism - Corynebacterium diphtheriae CDCE 8392
KEGG pathway cdd00920
Class: Metabolism > Energy metabolism

Sulfur is an essential element for life and the metabolism of organic sulfur compounds plays an important role in the global sulfur cycle. Sulfur occurs in various oxidation states ranging from +6 in sulfate to -2 in sulfide (H2S). Sulfate reduction can occur in both an energy consuming assimilatory pathway and an energy producing dissimilatory pathway. The assimilatory pathway, which is found in a wide range of organisms, produces reduced sulfur compounds for the biosynthesis of S-containing amino acids and does not lead to direct excretion of sulfide. In the dissimilatory pathway, which is restricted to obligatory anaerobic bacterial and archaeal lineages, sulfate (or sulfur) is the terminal electron acceptor of the respiratory chain producing large quantities of inorganic sulfide. Both pathways start from the activation of sulfate by reaction with ATP to form adenylyl sulfate (APS). In the assimilatory pathway APS is converted to 3'-phosphoadenylyl sulfate (PAPS) and then reduced to sulfite, and sulfite is further reduced to sulfide by the assimilatory sulfite reductase. In the dissimilatory pathway APS is directly reduced to sulfite, and sulfite is further reduced to sulfide by the dissimilatory sulfite reductase. The capacity for oxidation of sulfur is quite widespread among bacteria and archaea, comprising phototrophs and chemolithoautotrophs. The SOX (sulfur-oxidation) system is a well-known sulfur oxidation pathway and is found in both photosynthetic and non-photosynthetic sulfur-oxidizing bacteria. Green sulfur bacteria and purple sulfur bacteria carry out anoxygenic photosynthesis with reduced sulfur compounds such as sulfide and elemental sulfur, as well as thiosulfate (in some species with the SOX system), as the electron donor for photoautotrophic growth. In some chemolithoautotrophic sulfur oxidizers (such as Thiobacillus denitrificans), it has been suggested that dissimilatory sulfur reduction enzymes operate in the reverse direction, forming a sulfur oxidation pathway from sulfite to APS and then to sulfate.

Modules complete in this genome:
  Cysteine biosynthesis, serine => cysteine (M00021)
